Transport, periplasmatic in Salmonella enterica subsp enterica serovar Enteritidis str 81 2625 (part 2 of 2)
Subsystem of AGORA2 Salmonella enterica subsp enterica serovar Enteritidis str 81 2625, a genome-scale metabolic model of Salmonella enterica subsp enterica serovar Enteritidis str 81 2625, version 2.01. It holds 404 reactions.

- Glycerol [extracellular space] <=> Glycerol [periplasm]. Glycerol diffusion extracellular to periplasm, no gene assigned.
- Glycerol [cytosol] <=> Glycerol [periplasm]. Glycerol Transport via Channel, periplasmatic, no gene assigned.
- Glycyl-L-glutamine [extracellular space] <=> Glycyl-L-glutamine [periplasm]. Glycyl-L-glutamine diffusion extracellular to periplasm, no gene assigned.
- ATP [cytosol] + Glycyl-L-glutamine [periplasm] + H2O [cytosol] => ADP [cytosol] + Glycyl-L-glutamine [cytosol] + H+ [cytosol] + phosphate [cytosol]. Glycyl-L-glutamine transport via ABC system, periplasmatic, no gene assigned.
- Glycyl-L-glutamate [extracellular space] <=> Glycyl-L-glutamate [periplasm]. Glycyl-L-glutamate diffusion extracellular to periplasm, no gene assigned.
- ATP [cytosol] + Glycyl-L-glutamate [periplasm] + H2O [cytosol] => ADP [cytosol] + Glycyl-L-glutamate [cytosol] + H+ [cytosol] + phosphate [cytosol]. Glycyl-L-glutamate transport via ABC system, periplasmatic, no gene assigned.
- Glycylleucine [extracellular space] <=> Glycylleucine [periplasm]. Glycylleucine diffusion extracellular to periplasm, no gene assigned.
- Glycylleucine [periplasm] + H+ [periplasm] => Glycylleucine [cytosol] + H+ [cytosol]. Transport of Glycylleucine by the Apical Pept1 Amino Acid Transporters, periplasmatic, no gene assigned.
- Glycyl-L-methionine [extracellular space] <=> Glycyl-L-methionine [periplasm]. Glycyl-L-methionine diffusion extracellular to periplasm, no gene assigned.
- ATP [cytosol] + Glycyl-L-methionine [periplasm] + H2O [cytosol] => ADP [cytosol] + Glycyl-L-methionine [cytosol] + H+ [cytosol] + phosphate [cytosol]. Glycyl-L-methionine transport via ABC system, periplasmatic, no gene assigned.
- Glycylphenylalanine [extracellular space] <=> Glycylphenylalanine [periplasm]. Glycylphenylalanine diffusion extracellular to periplasm, no gene assigned.
- ATP [cytosol] + Glycylphenylalanine [periplasm] + H2O [cytosol] => ADP [cytosol] + Glycylphenylalanine [cytosol] + H+ [cytosol] + phosphate [cytosol]. Glycyl-L-phenylalanine transport via ABC system, periplasmatic, no gene assigned.
- Glycylproline [extracellular space] <=> Glycylproline [periplasm]. Glycylproline diffusion extracellular to periplasm, no gene assigned.
- ATP [cytosol] + Glycylproline [periplasm] + H2O [cytosol] => ADP [cytosol] + Glycylproline [cytosol] + H+ [cytosol] + phosphate [cytosol]. Glycyl-L-proline transport via ABC system, periplasmatic, no gene assigned.
- Glycyl-L-tyrosine [extracellular space] <=> Glycyl-L-tyrosine [periplasm]. Glycyl-L-tyrosine diffusion extracellular to periplasm, no gene assigned.
- ATP [cytosol] + Glycyl-L-tyrosine [periplasm] + H2O [cytosol] => ADP [cytosol] + Glycyl-L-tyrosine [cytosol] + H+ [cytosol] + phosphate [cytosol]. Glycyl-L-tyrosine transport via ABC system, periplasmatic, no gene assigned.
- Glycine [extracellular space] <=> Glycine [periplasm]. Glycine diffusion extracellular to periplasm, no gene assigned.
- Glycine [periplasm] + H+ [periplasm] <=> Glycine [cytosol] + H+ [cytosol]. Glycine Reversible Transport via Proton Symport, periplasmatic, no gene assigned.
- H2O [extracellular space] <=> H2O [periplasm]. Water diffusion extracellular to periplasm, no gene assigned.
- H2O [periplasm] <=> H2O [cytosol]. H2O Transport via Diffusion, periplasmatic, no gene assigned.
- Hydrogen sulfide [extracellular space] <=> Hydrogen sulfide [periplasm]. Hydrogen sulfide diffusion extracellular to periplasm, no gene assigned.
- Hydrogen sulfide [periplasm] <=> Hydrogen sulfide [cytosol]. h2s transport (diffusion), periplasmatic, no gene assigned.
- Hexadecanoate (n-C16:0) [extracellular space] <=> Hexadecanoate (n-C16:0) [periplasm]. Hexadecanoate (n-C16:0) diffusion extracellular to periplasm, no gene assigned.
- H+ [periplasm] + Hexadecanoate (n-C16:0) [periplasm] => H+ [cytosol] + Hexadecanoate (n-C16:0) [cytosol]. Hexadecanoate transport via proton symport, periplasmatic, no gene assigned.
- ATP [cytosol] + H2O [cytosol] + Hg2+ [cytosol] => ADP [cytosol] + H+ [cytosol] + Hg2+ [periplasm] + phosphate [cytosol]. Mercury (Hg+2) ABC transporter, periplasmatic, no gene assigned.
- Hg2+ [extracellular space] <=> Hg2+ [periplasm]. Hg2+ diffusion extracellular to periplasm, no gene assigned.
- L-histidine [extracellular space] <=> L-histidine [periplasm]. L-histidine diffusion extracellular to periplasm, no gene assigned.
- L-histidine [cytosol] <=> L-histidine [periplasm]. Transport of L-Histidine by Y+ Transporter, periplasmatic, no gene assigned.
- ATP [cytosol] + H2O [cytosol] + L-histidine [periplasm] => ADP [cytosol] + H+ [cytosol] + L-histidine [cytosol] + phosphate [cytosol]. L-histidine transport via ABC system, periplasmatic (EC 3.6.3.21), no gene assigned.
- H+ [periplasm] + L-histidine [periplasm] => H+ [cytosol] + L-histidine [cytosol]. L histidine transport in via proton symport, periplasmatic, no gene assigned.
- Hypoxanthine [extracellular space] <=> Hypoxanthine [periplasm]. Hypoxanthine diffusion extracellular to periplasm, no gene assigned.
- Hypoxanthine [periplasm] <=> Hypoxanthine [cytosol]. Hypoxanthine Transport, periplasmatic, no gene assigned.
- H+ [extracellular space] <=> H+ [periplasm]. proton diffusion extracellular to periplasm, no gene assigned.
- L-Idonate [extracellular space] <=> L-Idonate [periplasm]. L-Idonate diffusion extracellular to periplasm, no gene assigned.
- H+ [periplasm] + L-Idonate [periplasm] <=> H+ [cytosol] + L-Idonate [cytosol]. L-idonate transport via proton symport, reversible, periplasmatic (EC 3.6.3), no gene assigned.
- L-isoleucine [extracellular space] <=> L-isoleucine [periplasm]. L-isoleucine diffusion extracellular to periplasm, no gene assigned.
- ATP [cytosol] + H2O [cytosol] + L-isoleucine [periplasm] => ADP [cytosol] + H+ [cytosol] + L-isoleucine [cytosol] + phosphate [cytosol]. L-isoleucine transport via ABC system, periplasmatic, no gene assigned.
- H+ [periplasm] + L-isoleucine [periplasm] <=> H+ [cytosol] + L-isoleucine [cytosol]. L-isoleucine reversible transport via proton symport, periplasmatic, no gene assigned.
- Isoniazid [extracellular space] <=> Isoniazid [periplasm]. Isoniazid diffusion extracellular to periplasm, no gene assigned.
- Isoniazid [periplasm] <=> Isoniazid [cytosol]. Isoniazid permease, periplasmatic, no gene assigned.
- potassium [extracellular space] <=> potassium [periplasm]. potassium diffusion extracellular to periplasm, no gene assigned.
- potassium [periplasm] <=> potassium [cytosol]. potassium transport via uniport reversible (facilitated diffusion), periplasmatic, no gene assigned.
- H+ [periplasm] + potassium [cytosol] => H+ [cytosol] + potassium [periplasm]. potassium proton antiporter irreversible, periplasmatic, no gene assigned.
- D-lactate [extracellular space] <=> D-lactate [periplasm]. D-lactate diffusion extracellular to periplasm, no gene assigned.
- H+ [periplasm] + D-lactate [periplasm] <=> H+ [cytosol] + D-lactate [cytosol]. D-Lactate Transport via Proton Symport, periplasmatic, no gene assigned.
- L-lactate [extracellular space] <=> L-lactate [periplasm]. L-lactate diffusion extracellular to periplasm, no gene assigned.
- H+ [periplasm] + L-lactate [periplasm] <=> H+ [cytosol] + L-lactate [cytosol]. L-Lactate Reversible Transport via Proton Symport, periplasmatic, no gene assigned.
- L-leucine [extracellular space] <=> L-leucine [periplasm]. L-leucine diffusion extracellular to periplasm, no gene assigned.
- ATP [cytosol] + H2O [cytosol] + L-leucine [periplasm] => ADP [cytosol] + H+ [cytosol] + L-leucine [cytosol] + phosphate [cytosol]. L-leucine transport via ABC system, periplasmatic, no gene assigned.
- H+ [periplasm] + L-leucine [periplasm] <=> H+ [cytosol] + L-leucine [cytosol]. L-leucine reversible transport via proton symport, periplasmatic, no gene assigned.
- Maltohexaose [extracellular space] <=> Maltohexaose [periplasm]. Maltohexaose diffusion extracellular to periplasm, no gene assigned.
- ATP [cytosol] + H2O [cytosol] + Maltohexaose [periplasm] => ADP [cytosol] + H+ [cytosol] + Maltohexaose [cytosol] + phosphate [cytosol]. maltohexaose transport via ABC system, periplasmatic, no gene assigned.
- maltotriose [extracellular space] <=> maltotriose [periplasm]. maltotriose diffusion extracellular to periplasm, no gene assigned.
- ATP [cytosol] + H2O [cytosol] + maltotriose [periplasm] => ADP [cytosol] + H+ [cytosol] + maltotriose [cytosol] + phosphate [cytosol]. Maltotriose transport via ABC system, periplasmatic (EC 3.6.3), no gene assigned.
- Maltose [extracellular space] <=> Maltose [periplasm]. Maltose diffusion extracellular to periplasm, no gene assigned.
- ATP [cytosol] + H2O [cytosol] + Maltose [periplasm] => ADP [cytosol] + H+ [cytosol] + Maltose [cytosol] + phosphate [cytosol]. maltose transport via ABC system, periplasmatic (EC 3.6.3.19), no gene assigned.
- Maltose [periplasm] + Phosphoenolpyruvate [cytosol] => Maltose 6-phosphate [cytosol] + Pyruvate [cytosol]. maltose transport via PEP:Pyr PTS, periplasmatic, no gene assigned.
- L-malate [extracellular space] <=> L-malate [periplasm]. (S)-malate(2-) diffusion extracellular to periplasm, no gene assigned.
- L-malate [periplasm] + Sodium [periplasm] <=> L-malate [cytosol] + Sodium [cytosol]. na1[c]/malate symporter, periplasmatic, no gene assigned.
- H+ [periplasm] + L-malate [periplasm] <=> H+ [cytosol] + L-malate [cytosol]. L-malate reversible transport via proton symport, periplasmatic, no gene assigned.
- 2 H+ [periplasm] + L-malate [periplasm] => 2 H+ [cytosol] + L-malate [cytosol]. Malate transport via proton symport (2 H), periplasmatic, no gene assigned.
- D-Mannose 6-phosphate [extracellular space] <=> D-Mannose 6-phosphate [periplasm]. D-Mannose 6-phosphate diffusion extracellular to periplasm, no gene assigned.
- D-Mannose 6-phosphate [periplasm] + 2 phosphate [cytosol] => D-Mannose 6-phosphate [cytosol] + 2 phosphate [periplasm]. Mannose-6-phosphate transport via phosphate antiport, periplasmatic, no gene assigned.
- mannotriose (beta-1,4) [extracellular space] <=> mannotriose (beta-1,4) [periplasm]. mannotriose (beta-1,4) diffusion extracellular to periplasm, no gene assigned.
- ATP [cytosol] + H2O [cytosol] + mannotriose (beta-1,4) [periplasm] => ADP [cytosol] + H+ [cytosol] + mannotriose (beta-1,4) [cytosol] + phosphate [cytosol]. mannotriose transport via ABC transporter, periplasmatic, no gene assigned.
- D-Mannose [extracellular space] <=> D-Mannose [periplasm]. D-Mannose diffusion extracellular to periplasm, no gene assigned.
- ATP [cytosol] + H2O [cytosol] + D-Mannose [periplasm] => ADP [cytosol] + H+ [cytosol] + D-Mannose [cytosol] + phosphate [cytosol]. mannose transport via ABC transporter, periplasmatic, no gene assigned.
- D-Mannose [periplasm] + Phosphoenolpyruvate [cytosol] => D-Mannose 6-phosphate [cytosol] + Pyruvate [cytosol]. D-mannose transport via PEP:Pyr PTS, periplasmatic, no gene assigned.
- Melibiose [extracellular space] <=> Melibiose [periplasm]. Melibiose diffusion extracellular to periplasm, no gene assigned.
- ATP [cytosol] + H2O [cytosol] + Melibiose [periplasm] => ADP [cytosol] + H+ [cytosol] + Melibiose [cytosol] + phosphate [cytosol]. melibiose transport via ABC system (import), periplasmatic, no gene assigned.
- H+ [periplasm] + Melibiose [periplasm] <=> H+ [cytosol] + Melibiose [cytosol]. Melibiose transport in via symport, reversible, periplasmatic, no gene assigned.
- methanol [extracellular space] <=> methanol [periplasm]. methanol diffusion extracellular to periplasm, no gene assigned.
- methanol [periplasm] <=> methanol [cytosol]. Methanol Diffusion, periplasmatic, no gene assigned.
- L-methionyl-L-alanine [extracellular space] <=> L-methionyl-L-alanine [periplasm]. L-methionyl-L-alanine diffusion extracellular to periplasm, no gene assigned.
- ATP [cytosol] + H2O [cytosol] + L-methionyl-L-alanine [periplasm] => ADP [cytosol] + H+ [cytosol] + L-methionyl-L-alanine [cytosol] + phosphate [cytosol]. L-methionyl-L-alanine transport via ABC system, periplasmatic, no gene assigned.
- L-methionine-R-sulfoxide [extracellular space] <=> L-methionine-R-sulfoxide [periplasm]. L-methionine-R-sulfoxide diffusion extracellular to periplasm, no gene assigned.
- ATP [cytosol] + H2O [cytosol] + L-methionine-R-sulfoxide [periplasm] => ADP [cytosol] + H+ [cytosol] + L-methionine-R-sulfoxide [cytosol] + phosphate [cytosol]. L-methionine R-oxide transport via ABC system, periplasmatic, no gene assigned.
- L-Methionine Sulfoxide [extracellular space] <=> L-Methionine Sulfoxide [periplasm]. L-Methionine Sulfoxide diffusion extracellular to periplasm, no gene assigned.
- ATP [cytosol] + H2O [cytosol] + L-Methionine Sulfoxide [periplasm] => ADP [cytosol] + H+ [cytosol] + L-Methionine Sulfoxide [cytosol] + phosphate [cytosol]. L-methionine S-oxide transport via ABC system, periplasmatic, no gene assigned.
- D-Methionine [extracellular space] <=> D-Methionine [periplasm]. D-Methionine diffusion extracellular to periplasm, no gene assigned.
- ATP [cytosol] + H2O [cytosol] + D-Methionine [periplasm] => ADP [cytosol] + H+ [cytosol] + D-Methionine [cytosol] + phosphate [cytosol]. D-methionine transport via ABC system, periplasmatic, no gene assigned.
- L-methionine [extracellular space] <=> L-methionine [periplasm]. L-methionine diffusion extracellular to periplasm, no gene assigned.
- ATP [cytosol] + H2O [cytosol] + L-methionine [periplasm] => ADP [cytosol] + H+ [cytosol] + L-methionine [cytosol] + phosphate [cytosol]. L-methionine transport via ABC system, periplasmatic, no gene assigned.
- magnesium [extracellular space] <=> magnesium [periplasm]. magnesium diffusion extracellular to periplasm, no gene assigned.
- ATP [cytosol] + H2O [cytosol] + magnesium [periplasm] => ADP [cytosol] + H+ [cytosol] + magnesium [cytosol] + phosphate [cytosol]. magnesium transport via ABC system, periplasmatic, no gene assigned.
- magnesium [cytosol] <=> magnesium [periplasm]. magnesium transport in/out via permease (no H+), periplasmatic, no gene assigned.
- Menaquinone 8 [cytosol] <=> Menaquinone 8 [periplasm]. Menaquinone Secretion/ Uptake (Menaquinone 8), periplasmatic, no gene assigned.
- Menaquinone 8 [extracellular space] <=> Menaquinone 8 [periplasm]. Menaquinone 8 diffusion extracellular to periplasm, no gene assigned.
- Mn2+ [extracellular space] <=> Mn2+ [periplasm]. Mn2+ diffusion extracellular to periplasm, no gene assigned.
- ATP [cytosol] + H2O [cytosol] + Mn2+ [periplasm] => ADP [cytosol] + H+ [cytosol] + Mn2+ [cytosol] + phosphate [cytosol]. manganese transport via ABC system, periplasmatic, no gene assigned.
- H+ [periplasm] + Mn2+ [periplasm] => H+ [cytosol] + Mn2+ [cytosol]. manganese transport in via proton symport, periplasmatic, no gene assigned.
- D-Mannitol [extracellular space] <=> D-Mannitol [periplasm]. D-Mannitol diffusion extracellular to periplasm, no gene assigned.
- D-Mannitol [periplasm] + Phosphoenolpyruvate [cytosol] => D-Mannitol 1-phosphate [cytosol] + Pyruvate [cytosol]. mannitol transport via PEP:Pyr PTS, periplasmatic, no gene assigned.
- Sodium [extracellular space] <=> Sodium [periplasm]. Sodium diffusion extracellular to periplasm, no gene assigned.
- H+ [periplasm] + Sodium [cytosol] => H+ [cytosol] + Sodium [periplasm]. sodium transport out via proton antiport, periplasmatic, no gene assigned.
- Nitrosochloramphenicol [extracellular space] <=> Nitrosochloramphenicol [periplasm]. Nitrosochloramphenicol diffusion extracellular to periplasm, no gene assigned.
- Ammonium [periplasm] <=> Ammonium [cytosol]. Transport of Ammonium ion, periplasmatic, no gene assigned.
- Ammonium [extracellular space] <=> Ammonium [periplasm]. Ammonium diffusion extracellular to periplasm, no gene assigned.
- nickel [extracellular space] <=> nickel [periplasm]. nickel diffusion extracellular to periplasm, no gene assigned.
- ATP [cytosol] + H2O [cytosol] + nickel [periplasm] => ADP [cytosol] + H+ [cytosol] + nickel [cytosol] + phosphate [cytosol]. nickel transport via ABC system, periplasmatic, no gene assigned.
- NMN [extracellular space] <=> NMN [periplasm]. NMN diffusion extracellular to periplasm, no gene assigned.
- NMN [periplasm] => NMN [cytosol]. NMN permease, periplasmatic, no gene assigned.
- Nitrite [extracellular space] <=> Nitrite [periplasm]. Nitrite diffusion extracellular to periplasm, no gene assigned.
- H+ [periplasm] + Nitrite [periplasm] => H+ [cytosol] + Nitrite [cytosol]. nitrite transport in via proton symport, irreversible, periplasmatic, no gene assigned.
- Nitrite [cytosol] + Nitrate [periplasm] => Nitrite [periplasm] + Nitrate [cytosol]. nitrate transport in via nitrite antiport, periplasmatic, no gene assigned.
- Nitrate [extracellular space] <=> Nitrate [periplasm]. Nitrate diffusion extracellular to periplasm, no gene assigned.
- H+ [periplasm] + Nitrate [periplasm] => H+ [cytosol] + Nitrate [cytosol]. nitrate transport in via proton symport, periplasmatic, no gene assigned.
- Nitrazepam, Benzalin, Neozepam [extracellular space] <=> Nitrazepam, Benzalin, Neozepam [periplasm]. Nitrazepam, Benzalin, Neozepam diffusion extracellular to periplasm, no gene assigned.
- O2 [periplasm] => O2 [cytosol]. O2 transport in via diffusion, periplasmatic, no gene assigned.
- O2 [extracellular space] <=> O2 [periplasm]. O2 diffusion extracellular to periplasm, no gene assigned.
- Oxaloacetate [extracellular space] <=> Oxaloacetate [periplasm]. Oxaloacetate diffusion extracellular to periplasm (EC 5.3.2.2), no gene assigned.
- H+ [periplasm] + Oxaloacetate [periplasm] <=> H+ [cytosol] + Oxaloacetate [cytosol]. Oxaloacetate transport in via proton symport reversible, periplasmatic, no gene assigned.
- octadecanoate (n-C18:0) [extracellular space] <=> octadecanoate (n-C18:0) [periplasm]. octadecanoate (n-C18:0) diffusion extracellular to periplasm, no gene assigned.
- H+ [periplasm] + octadecanoate (n-C18:0) [periplasm] => H+ [cytosol] + octadecanoate (n-C18:0) [cytosol]. Octadecanoate transport via proton symport, periplasmatic, no gene assigned.
- oxalate(2-) [cytosol] => oxalate(2-) [periplasm]. Oxalate secretion by diffusion, periplasmatic, no gene assigned.
- oxalate(2-) [extracellular space] <=> oxalate(2-) [periplasm]. oxalate(2-) diffusion extracellular to periplasm, no gene assigned.
- Lead [extracellular space] <=> Lead [periplasm]. Lead diffusion extracellular to periplasm, no gene assigned.
- ATP [cytosol] + H2O [cytosol] + Lead [cytosol] => ADP [cytosol] + H+ [cytosol] + Lead [periplasm] + phosphate [cytosol]. Lead (Pb+2) ABC transporter, periplasmatic, no gene assigned.
- p-Cresol [extracellular space] <=> p-Cresol [periplasm]. p-Cresol diffusion extracellular to periplasm, no gene assigned.
- H+ [periplasm] + p-Cresol [periplasm] <=> H+ [cytosol] + p-Cresol [cytosol]. p-cresol transport via proton symport, periplasmatic, no gene assigned.
- Protoheme [extracellular space] <=> Protoheme [periplasm]. Protoheme diffusion extracellular to periplasm, no gene assigned.
- ATP [cytosol] + H2O [cytosol] + Protoheme [periplasm] => ADP [cytosol] + H+ [cytosol] + Protoheme [cytosol] + phosphate [cytosol]. Heme transport via ABC system, periplasmatic, no gene assigned.
- L-phenylalanine [extracellular space] <=> L-phenylalanine [periplasm]. L-phenylalanine diffusion extracellular to periplasm, no gene assigned.
- H+ [periplasm] + L-phenylalanine [periplasm] => H+ [cytosol] + L-phenylalanine [cytosol]. L-phenylalanine transport via proton symport, periplasmatic, no gene assigned.
- L-phenylalanine [periplasm] <=> L-phenylalanine [cytosol]. Transport of L-Phenylalanine  via Diffusion, periplasmatic, no gene assigned.
- Pimelate [extracellular space] <=> Pimelate [periplasm]. Pimelate diffusion extracellular to periplasm, no gene assigned.
- Pimelate [periplasm] <=> Pimelate [cytosol]. pimelate transport via diffusion, reversible, periplasmatic, no gene assigned.
- ATP [cytosol] + H2O [cytosol] + phosphate [periplasm] => ADP [cytosol] + H+ [cytosol] + 2 phosphate [cytosol]. phosphate transport via ABC system, periplasmatic, no gene assigned.
- H+ [periplasm] + phosphate [periplasm] => H+ [cytosol] + phosphate [cytosol]. PIt6b irreversible, periplasmatic, no gene assigned.
- 3 Sodium [periplasm] + phosphate [periplasm] => 3 Sodium [cytosol] + phosphate [cytosol]. PIt7ir, periplasmatic, no gene assigned.
- phosphate [extracellular space] <=> phosphate [periplasm]. hydrogenphosphate diffusion extracellular to periplasm, no gene assigned.
- (R)-Pantothenate [extracellular space] <=> (R)-Pantothenate [periplasm]. (R)-Pantothenate diffusion extracellular to periplasm, no gene assigned.
- Sodium [periplasm] + (R)-Pantothenate [periplasm] => Sodium [cytosol] + (R)-Pantothenate [cytosol]. Pantothenate sodium symporter, periplasmatic, no gene assigned.
- H+ [cytosol] + Propionate [cytosol] <=> H+ [periplasm] + Propionate [periplasm]. Propionate transport via proton symport reversible, periplasmatic, no gene assigned.
- Propionate [extracellular space] <=> Propionate [periplasm]. propionate diffusion extracellular to periplasm, no gene assigned.
- H+ [cytosol] + Diphosphate [cytosol] => H+ [periplasm] + Diphosphate [periplasm]. Diphosphate export via proton symport, periplasmatic, no gene assigned.
- Diphosphate [extracellular space] <=> Diphosphate [periplasm]. Diphosphate diffusion extracellular to periplasm, no gene assigned.
- Phenylpropanoate [extracellular space] <=> Phenylpropanoate [periplasm]. Phenylpropanoate diffusion extracellular to periplasm, no gene assigned.
- H+ [periplasm] + Phenylpropanoate [periplasm] <=> H+ [cytosol] + Phenylpropanoate [cytosol]. 3-phenylpropionate transport via proton symport, reversible, periplasmatic, no gene assigned.
- L-proline [extracellular space] <=> L-proline [periplasm]. L-proline diffusion extracellular to periplasm, no gene assigned.
- L-proline [periplasm] <=> L-proline [cytosol]. Transport of Proline via Pat4, periplasmatic, no gene assigned.
- ATP [cytosol] + H2O [cytosol] + L-proline [periplasm] => ADP [cytosol] + H+ [cytosol] + phosphate [cytosol] + L-proline [cytosol]. L-proline transport via ABC system, periplasmatic, no gene assigned.
- H+ [periplasm] + L-proline [periplasm] => H+ [cytosol] + L-proline [cytosol]. L proline transport in via proton symport, periplasmatic, no gene assigned.
- Sodium [periplasm] + L-proline [periplasm] => Sodium [cytosol] + L-proline [cytosol]. Na+/Proline-L Symporter, periplasmatic, no gene assigned.
- Putrescine [extracellular space] <=> Putrescine [periplasm]. Putrescine diffusion extracellular to periplasm, no gene assigned.
- ATP [cytosol] + H2O [cytosol] + Putrescine [periplasm] => ADP [cytosol] + H+ [cytosol] + phosphate [cytosol] + Putrescine [cytosol]. Putrescine-ABC transport, periplasmatic (EC 3.6.3.31), no gene assigned.
- H+ [periplasm] + Putrescine [periplasm] => H+ [cytosol] + Putrescine [cytosol]. putrescine transport in via proton symport, periplasmatic, no gene assigned.
- Pyruvate [extracellular space] <=> Pyruvate [periplasm]. pyruvate diffusion extracellular to periplasm, no gene assigned.
- Riboflavin [extracellular space] <=> Riboflavin [periplasm]. Riboflavin diffusion extracellular to periplasm, no gene assigned.
- H+ [periplasm] + Riboflavin [periplasm] <=> H+ [cytosol] + Riboflavin [cytosol]. riboflavin transport in via proton symport reversible, periplasmatic, no gene assigned.
- D-ribose [extracellular space] <=> D-ribose [periplasm]. D-ribose diffusion extracellular to periplasm, no gene assigned.
- ATP [cytosol] + H2O [cytosol] + D-ribose [periplasm] => ADP [cytosol] + H+ [cytosol] + phosphate [cytosol] + D-ribose [cytosol]. D-ribose transport via ABC system, periplasmatic (EC 3.6.3.17), no gene assigned.
- ATP [cytosol] + H2O [cytosol] + D-ribose [cytosol] => ADP [cytosol] + H+ [cytosol] + phosphate [cytosol] + D-ribose [periplasm]. D-ribose transport out via ABC system, periplasmatic, no gene assigned.
- L-Rhamnose [extracellular space] <=> L-Rhamnose [periplasm]. L-Rhamnose diffusion extracellular to periplasm, no gene assigned.
- H+ [periplasm] + L-Rhamnose [periplasm] <=> H+ [cytosol] + L-Rhamnose [cytosol]. L-rhamnose transport via proton symport, periplasmatic, no gene assigned.
- Salicin [extracellular space] <=> Salicin [periplasm]. Salicin diffusion extracellular to periplasm, no gene assigned.
- Phosphoenolpyruvate [cytosol] + Salicin [periplasm] => Pyruvate [cytosol] + Salicin 6-phosphate [cytosol]. salicin transport via PEP:Pyr PTS, periplasmatic, no gene assigned.
- D-glucitol [extracellular space] <=> D-glucitol [periplasm]. D-glucitol diffusion extracellular to periplasm, no gene assigned.
- Phosphoenolpyruvate [cytosol] + D-glucitol [periplasm] => Pyruvate [cytosol] + D-Sorbitol 6-phosphate [cytosol]. D sorbitol transport via PEPPyr PTS, periplasmatic, no gene assigned.
- H+ [periplasm] + D-glucitol [periplasm] <=> H+ [cytosol] + D-glucitol [cytosol]. D sorbitol transport in via proton symport, periplasmatic, no gene assigned.
- selenite [extracellular space] <=> selenite [periplasm]. selenite diffusion extracellular to periplasm, no gene assigned.
- selenate [extracellular space] <=> selenate [periplasm]. selenate diffusion extracellular to periplasm, no gene assigned.
- D-serine [extracellular space] <=> D-serine [periplasm]. D-serine diffusion extracellular to periplasm, no gene assigned.
- H+ [periplasm] + D-serine [periplasm] <=> H+ [cytosol] + D-serine [cytosol]. d_Serine transport via proton symport, periplasmatic, no gene assigned.
- L-serine [extracellular space] <=> L-serine [periplasm]. L-serine diffusion extracellular to periplasm, no gene assigned.
- H+ [periplasm] + L-serine [periplasm] => H+ [cytosol] + L-serine [cytosol]. Major Facilitator (Mfs) Tcdb:2.A.18.8.1, periplasmatic, no gene assigned.
- L-serine [periplasm] <=> L-serine [cytosol]. Major Facilitator (Mfs) Tcdb:2.A.1.44.1, periplasmatic, no gene assigned.
- Siroheme [extracellular space] <=> Siroheme [periplasm]. Siroheme diffusion extracellular to periplasm, no gene assigned.
- ATP [cytosol] + H2O [cytosol] + Siroheme [periplasm] => ADP [cytosol] + H+ [cytosol] + phosphate [cytosol] + Siroheme [cytosol]. Siroheme transport via ABC system, periplasmatic, no gene assigned.
- sulfate [extracellular space] <=> sulfate [periplasm]. sulfate diffusion extracellular to periplasm, no gene assigned.
- ATP [cytosol] + H2O [cytosol] + sulfate [periplasm] => ADP [cytosol] + H+ [cytosol] + phosphate [cytosol] + sulfate [cytosol]. sulfate transport via ABC system, periplasmatic (EC 3.6.3.25), no gene assigned.
- Spermidine [extracellular space] <=> Spermidine [periplasm]. Spermidine diffusion extracellular to periplasm, no gene assigned.
- ATP [cytosol] + H2O [cytosol] + Spermidine [periplasm] => ADP [cytosol] + H+ [cytosol] + phosphate [cytosol] + Spermidine [cytosol]. spermidine transport via ABC system, periplasmatic (EC 3.6.3.31), no gene assigned.
- Sucrose [extracellular space] <=> Sucrose [periplasm]. Sucrose diffusion extracellular to periplasm, no gene assigned.
- Phosphoenolpyruvate [cytosol] + Sucrose [periplasm] => Pyruvate [cytosol] + Sucrose 6-phosphate [cytosol]. sucrose transport via PEP:Pyr PTS, periplasmatic, no gene assigned.
- Thiamin [extracellular space] <=> Thiamin [periplasm]. Thiamin diffusion extracellular to periplasm, no gene assigned.
- ATP [cytosol] + H2O [cytosol] + Thiamin [periplasm] => ADP [cytosol] + H+ [cytosol] + phosphate [cytosol] + Thiamin [cytosol]. thiamine transport via ABC system, periplasmatic, no gene assigned.
- L-threonine [extracellular space] <=> L-threonine [periplasm]. L-threonine diffusion extracellular to periplasm, no gene assigned.
- H+ [periplasm] + L-threonine [periplasm] <=> H+ [cytosol] + L-threonine [cytosol]. L-threonine reversible transport via proton symport, periplasmatic, no gene assigned.
- Trimethylamine N-oxide [extracellular space] <=> Trimethylamine N-oxide [periplasm]. Trimethylamine N-oxide diffusion extracellular to periplasm, no gene assigned.
- trimethylamine [extracellular space] <=> trimethylamine [periplasm]. trimethylamine diffusion extracellular to periplasm, no gene assigned.
- Trehalose [extracellular space] <=> Trehalose [periplasm]. Trehalose diffusion extracellular to periplasm, no gene assigned.
- Phosphoenolpyruvate [cytosol] + Trehalose [periplasm] => Pyruvate [cytosol] + alpha,alpha-Trehalose 6-phosphate [cytosol]. trehalose transport via PEP:Pyr PTS, periplasmatic (EC 2.7.1.69), no gene assigned.
- L-tryptophan [extracellular space] <=> L-tryptophan [periplasm]. L-tryptophan diffusion extracellular to periplasm, no gene assigned.
- H+ [periplasm] + L-tryptophan [periplasm] <=> H+ [cytosol] + L-tryptophan [cytosol]. L-tryptophan reversible transport via proton symport, periplasmatic, no gene assigned.
- thiosulfate(2-) [extracellular space] <=> thiosulfate(2-) [periplasm]. thiosulfate(2-) diffusion extracellular to periplasm, no gene assigned.
- ATP [cytosol] + H2O [cytosol] + thiosulfate(2-) [periplasm] => ADP [cytosol] + H+ [cytosol] + phosphate [cytosol] + thiosulfate(2-) [cytosol]. thiosulfate transport via ABC system, periplasmatic (EC 3.6.3.25), no gene assigned.
- tetradecanoate (n-C14:0) [extracellular space] <=> tetradecanoate (n-C14:0) [periplasm]. tetradecanoate (n-C14:0) diffusion extracellular to periplasm, no gene assigned.
- H+ [periplasm] + tetradecanoate (n-C14:0) [periplasm] => H+ [cytosol] + tetradecanoate (n-C14:0) [cytosol]. Tetradecanoate transport via proton symport, periplasmatic, no gene assigned.
- L-tyrosine [extracellular space] <=> L-tyrosine [periplasm]. L-tyrosine diffusion extracellular to periplasm, no gene assigned.
- H+ [periplasm] + L-tyrosine [periplasm] <=> H+ [cytosol] + L-tyrosine [cytosol]. L-tyrosine reversible transport via proton symport, periplasmatic, no gene assigned.
- uracil [extracellular space] <=> uracil [periplasm]. uracil diffusion extracellular to periplasm, no gene assigned.
- H+ [periplasm] + uracil [periplasm] => H+ [cytosol] + uracil [cytosol]. uracil transport in via proton symport, periplasmatic, no gene assigned.
- L-valine [extracellular space] <=> L-valine [periplasm]. L-valine diffusion extracellular to periplasm, no gene assigned.
- ATP [cytosol] + H2O [cytosol] + L-valine [periplasm] => ADP [cytosol] + H+ [cytosol] + phosphate [cytosol] + L-valine [cytosol]. L-valine transport via ABC system, periplasmatic, no gene assigned.
- H+ [periplasm] + L-valine [periplasm] <=> H+ [cytosol] + L-valine [cytosol]. L-valine reversible transport via proton symport, periplasmatic, no gene assigned.
- Xanthine [extracellular space] <=> Xanthine [periplasm]. Xanthine diffusion extracellular to periplasm, no gene assigned.
- H+ [periplasm] + Xanthine [periplasm] => H+ [cytosol] + Xanthine [cytosol]. xanthine transport in via proton symport, periplasmatic, no gene assigned.
- xanthosine [extracellular space] <=> xanthosine [periplasm]. xanthosine diffusion extracellular to periplasm, no gene assigned.
- H+ [periplasm] + xanthosine [periplasm] <=> H+ [cytosol] + xanthosine [cytosol]. Xanthosine transport via proton symport (periplasm), periplasmatic, no gene assigned.
- aldehydo-D-xylose [extracellular space] <=> aldehydo-D-xylose [periplasm]. aldehydo-D-xylose diffusion extracellular to periplasm, no gene assigned.
- ATP [cytosol] + H2O [cytosol] + aldehydo-D-xylose [periplasm] => ADP [cytosol] + H+ [cytosol] + phosphate [cytosol] + aldehydo-D-xylose [cytosol]. D-xylose transport via ABC system, periplasmatic, no gene assigned.
- aldehydo-D-xylose [periplasm] <=> aldehydo-D-xylose [cytosol]. D-Xylose Reversible Transport, periplasmatic, no gene assigned.
- Zinc [extracellular space] <=> Zinc [periplasm]. Zinc diffusion extracellular to periplasm, no gene assigned.
- ATP [cytosol] + H2O [cytosol] + Zinc [periplasm] => ADP [cytosol] + H+ [cytosol] + phosphate [cytosol] + Zinc [cytosol]. zinc transport via ABC system, periplasmatic (EC 3.6.3.5), no gene assigned.